One subsystem of L_lactis_310 (DriesClose/Validation-PaRMMoSaHN), a genome-scale metabolic model of an organism or community that the file does not name: 7 reactions and 1 gene.

- Glycerol-3-phosphate + Menaquinone 7 → Glycerone-phosphate + mql7 in the cytosol. glycerol-3-phosphate dehydrogenase (menaquinone 7) (EC 1.1.5.3), encoded by MAHDIM_07115.
- Glycerol-3-phosphate + Ubiquinone-8 → Glycerone-phosphate + Ubiquinol-8 in the cytosol. sn-glycerol 3-phosphate:ubiquinone-8 oxidoreductase (EC 1.1.5.3), encoded by MAHDIM_07115.
- Glycerol-3-phosphate + Menaquinone 8 → Glycerone-phosphate + Menaquinol 8 in the cytosol. glycerol-3-phosphate dehydrogenase (menaquinone-8) (EC 1.1.5.3), encoded by MAHDIM_07115.
- Glycerol-3-phosphate + 2-Demethylmenaquinone 8 → Glycerone-phosphate + 2-Demethylmenaquinol 8 in the cytosol. anaerobic glycerol-3-phosphate dehydrogenase (EC 1.1.5.3), encoded by MAHDIM_07115.
- Glycerol-3-phosphate + methylmenaquinone 7 → Glycerone-phosphate + methymenaquinol 7 in the cytosol. glycerol-3-phosphate dehydrogenase (methylmenaquinone 7) (EC 1.1.5.3), encoded by MAHDIM_07115.
- Glycerol-3-phosphate + Q → Glycerone-phosphate + QH2 in the cytosol. sn-glycerol 3-phosphate:ubiquinone oxidoreductase (EC 1.1.5.3), encoded by MAHDIM_07115.
- Glycerol-3-phosphate + Chinone → Glycerone-phosphate + Quinol in the cytosol. sn-glycerol 3-phosphate:quinone oxidoreductase (EC 1.1.5.3), encoded by MAHDIM_07115.

Subsystem: nitrate reduction IX (dissimilatory)